One subsystem of Path2Models BMID000000141451, a genome-scale metabolic model of Bradyrhizobium japonicum USDA 6: 25 reactions and 29 genes.
The model assigns no subsystems; reactions are grouped by the KEGG pathway of their KEGG reaction, so a group may be only a fragment of its pathway. Arrows are two-way because the pipeline did not curate directions.

1. Succinate-semialdehyde:NADP+ oxidoreductase, EC 1.2.1.16, 1.2.1.79
   2 H(+) + succinate(2-) + NADPH ⇌ 4-oxobutanoate + H2O + NADP(+)  (intracellular)
   Genes: BJ6T_08130 or BJ6T_41090 or BJ6T_60920 or BJ6T_64680

2. 5-carboxymethyl-2-hydroxymuconic-semialdehyde:NADP+ oxidoreductase, EC 1.1.1.312, 1.2.1.45
   H(+) + H(+) + (3E)-5-oxopent-3-ene-1,2,5-tricarboxylate + NADPH ⇌ 5-Carboxymethyl-2-hydroxymuconic semialdehyde + H2O + NADP(+)  (intracellular)
   Genes: BJ6T_67970

3. 5-carboxymethyl-2-hydroxymuconic-semialdehyde:NAD+ oxidoreductase, EC 1.1.1.312, 1.2.1.45, 1.2.1.60
   2 H(+) + NADH(2-) + (3E)-5-oxopent-3-ene-1,2,5-tricarboxylate ⇌ 5-Carboxymethyl-2-hydroxymuconic semialdehyde + H2O + NAD(+)  (intracellular)
   Genes: BJ6T_67970

4. Succinate-semialdehyde:NAD+ oxidoreductase, EC 1.2.1.16, 1.2.1.24
   2 H(+) + NADH(2-) + succinate(2-) ⇌ 4-oxobutanoate + H2O + NAD(+)  (intracellular)
   Genes: BJ6T_08130 or BJ6T_41090 or BJ6T_60920 or BJ6T_64680

5. 3,4-dihydroxyphenylethyleneglycol:NAD+ oxidoreductase, EC 1.1.1.1
   3,4-dihydroxyphenylethyleneglycol + NAD(+) ⇌ H(+) + NADH(2-) + 3,4-dihydroxymandelaldehyde  (intracellular)
   Genes: BJ6T_34860 or BJ6T_40780 or BJ6T_61700 or BJ6T_85860

6. 4-[(1R)-2-Amino-1-hydroxyethyl]-1,2-benzenediol:oxygen oxidoreductase(deaminating)(flavin-containing), EC 1.4.3.4
   H(+) + H2O + dioxygen + noradrenaline ⇌ H(+) + NH4(+) + 3,4-dihydroxymandelaldehyde + hydrogen peroxide  (intracellular)
   Genes: BJ6T_05110 or BJ6T_16630

7. 4-[(1R)-1-Hydroxy-2-(methylamino)ethyl]-1,2-benzenediol:oxygen oxidoreductase(deaminating)(flavin-containing), EC 1.4.3.4
   H2O + R-adrenaline + dioxygen ⇌ 3,4-dihydroxymandelaldehyde + hydrogen peroxide + methylammonium  (intracellular)
   Genes: BJ6T_05110 or BJ6T_16630

8. L-Metanephrine:oxygen oxidoreductase (deaminating) (flavin-containing), EC 1.4.3.4
   H(+) + H2O + dioxygen + Metanephrine ⇌ H(+) + 3-methoxy-4-hydroxyphenylglycolaldehyde + hydrogen peroxide + methylammonium  (intracellular)
   Genes: BJ6T_05110 or BJ6T_16630

9. L-Normetanephrine:oxygen oxidoreductase (deaminating) (copper-containing), EC 1.4.3.4
   H2O + dioxygen + L-Normetanephrine ⇌ NH4(+) + 3-methoxy-4-hydroxyphenylglycolaldehyde + hydrogen peroxide  (intracellular)
   Genes: BJ6T_05110 or BJ6T_16630

10. 4-(2-Aminoethyl)-1,2-benzenediol:oxygen oxidoreductase(deaminating)(flavin-containing), EC 1.4.3.21, 1.4.3.4, 1.4.3.6, 1.4.9.2
   H2O + dopamine + dioxygen ⇌ 3,4-dihydroxyphenylacetaldehyde + NH4(+) + hydrogen peroxide  (intracellular)
   Genes: BJ6T_05110 or BJ6T_16630 or BJ6T_52360

11. 3-Methoxytyramine:oxygen oxidoreductase (deaminating) (copper-containing), EC 1.4.3.4
   H2O + 3-methoxytyramine + dioxygen ⇌ NH4(+) + hydrogen peroxide + (4-hydroxy-3-methoxyphenyl)acetaldehyde  (intracellular)
   Genes: BJ6T_05110 or BJ6T_16630

12. Tyramine:oxygen oxidoreductase(deaminating)(flavin-containing), EC 1.4.3.21, 1.4.3.22, 1.4.3.4, 1.4.3.6, 1.4.9.2
   H2O + dioxygen + tyramine ⇌ NH4(+) + hydrogen peroxide + (4-hydroxyphenyl)acetaldehyde  (intracellular)
   Genes: BJ6T_05110 or BJ6T_16630 or BJ6T_52360

13. L-Tyrosine:oxygen oxidoreductase (deaminating), EC 1.4.3.2
   H(+) + H2O + dioxygen + L-tyrosine zwitterion ⇌ H(+) + NH4(+) + 3-(4-hydroxyphenyl)pyruvate + hydrogen peroxide  (intracellular)
   Genes: BJ6T_15010 or BJ6T_18880 or BJ6T_25950

14. 4-Hydroxyphenylpyruvate:oxygen oxidoreductase (hydroxylating,decarboxylating), EC 1.13.11.27
   CO(2) + homogentisate ⇌ 3-(4-hydroxyphenyl)pyruvate + dioxygen  (intracellular)
   Genes: BJ6T_02990 or BJ6T_10790

15. L-tyrosine:2-oxoglutarate aminotransferase, EC 2.6.1.1, 2.6.1.5, 2.6.1.57, 2.6.1.9
   2-oxoglutarate + L-tyrosine zwitterion ⇌ 3-(4-hydroxyphenyl)pyruvate + L-glutamate  (intracellular)
   Genes: BJ6T_18880 or BJ6T_25950 or BJ6T_15010

16. L-tyrosine:pyruvate aminotransferase, EC 2.6.1.58
   pyruvate + L-tyrosine zwitterion ⇌ 3-(4-hydroxyphenyl)pyruvate + L-alanine zwitterion  (intracellular)
   Genes: BJ6T_15010 or BJ6T_18880 or BJ6T_25950

17. Gentisate:oxygen 1,2-oxidoreductase (decyclizing), EC 1.13.11.4
   H(+) + 3-maleylpyruvate ⇌ dioxygen + 2,5-dihydroxybenzoate  (intracellular)
   Genes: BJ6T_01210 or BJ6T_62390

18. Homogentisate:oxygen 1,2-oxidoreductase (decyclizing), EC 1.13.11.5
   H(+) + 4-maleylacetoacetate ⇌ homogentisate + dioxygen  (intracellular)
   Genes: BJ6T_03030

19. 4-hydroxy-2-oxo-heptandioate succinate semialdehyde-lyase (pyruvate-forming), EC 4.1.2.-, 4.1.2.n4
   4-oxobutanoate + pyruvate ⇌ 4-hydroxy-2-ketopimelate  (intracellular)
   Genes: BJ6T_40260 or BJ6T_67880

20. R04895, EC 4.2.1.-
   2-oxohept-3-enedioate + H2O ⇌ 4-hydroxy-2-ketopimelate  (intracellular)
   Genes: BJ6T_13020 or BJ6T_67950

21. R04131, EC 4.2.1.-
   H2O + 2-Oxohept-3-enedioate ⇌ 4-hydroxy-2-ketopimelate  (intracellular)
   Genes: BJ6T_13020 or BJ6T_67950

22. 3-Maleylpyruvate cis-trans-isomerase, EC 5.2.1.2, 5.2.1.4
   3-maleylpyruvate ⇌ 3-fumarylpyruvate  (intracellular)
   Genes: BJ6T_01200

23. 3-fumarylpyruvate fumarylhydrolase, EC 3.7.1.-, 3.7.1.20, 3.7.1.5
   H2O + 3-fumarylpyruvate ⇌ H(+) + pyruvate + fumarate(2-)  (intracellular)
   Genes: BJ6T_37720

24. 4-fumarylacetoacetate fumarylhydrolase, EC 3.7.1.2
   H2O + 4-fumarylacetoacetate(2-) ⇌ H(+) + acetoacetate + fumarate(2-)  (intracellular)
   Genes: BJ6T_03020

25. 5-Carboxymethyl-2-hydroxymuconate delta2,delta4-2-oxo,delta3-isomerase, EC 5.3.3.10
   (3E)-5-oxopent-3-ene-1,2,5-tricarboxylate ⇌ 5-Carboxy-2-oxohept-3-enedioate  (intracellular)
   Genes: BJ6T_20730 or BJ6T_67960

Subsystem: Tyrosine metabolism